Reactions with no subsystem in Collinsella aerofaciens
Subsystem of 74426.49 (emmamglass/PATHGENN), a genome-scale metabolic model of Collinsella aerofaciens. It holds 82 reactions and 95 genes.
Gene identifiers with a prefix, such as kna:B0W47_02390, appear to be sequence matches in KEGG and can belong to other species.

1. ATP:adenylylsulfate 3'-phosphotransferase (rxn03372_c), EC 2.7.1.25
   Adenylylselenate + ATP <-> 3'-Phosphoadenylylselenate + ADP + H+  (cytosol)
   Genes: kna:B0W47_02390 or pmob:HG718_01310 or brj:BKD03_09870 or brq:CIT40_27720 or nmv:NITMOv2_0338 or rpe:RPE_1761 or ksc:CD178_02331 or nha:Nham_3564

2. N-Acetylmuramoyl-Ala amidohydrolase (rxn02875_c), EC 3.5.1.28
   N-Acetylmuramoyl-Ala + H2O <-> N-Acetyl-D-muramoate + L-Alanine  (cytosol)
   Genes: btn:BTF1_24545 or mfun:GXM21_11215 or cth:Cthe_0605 or erz:ER308_10870

3. Protein biosynthesis (protein_rxn)
   0.05 L-Tryptophan + 0.5 L-Alanine + 0.25 L-Arginine + 0.5 L-Asparagine + 0.5 L-Aspartate + 0.05 L-Cysteine + 0.25 L-Glutamine + 0.5 L-Glutamate + 0.5 Glycine + 0.05 L-Histidine + 0.5 L-Isoleucine + 0.5 L-Leucine + 0.5 L-Lysine + 0.25 L-Methionine + 0.5 L-Phenylalanine + 0.25 L-Proline + 0.5 L-Serine + 0.5 L-Threonine + 0.25 L-Tyrosine + 0.5 L-Valine + H2O + 20 ATP -> Protein biosynthesis + 20 ADP + 20 Phosphate  (cytosol)

4. Biomass Reaction (biomass_GmPos)
   0.4 Protein biosynthesis + 0.15 RNA transcription + 0.05 DNA replication + 0.05 Lipid + 0.2 Cell Wall polymer + 0.2 Cofactor Pool + 20 H2O + 20 ATP -> Biomass + 20 ADP + 20 Phosphate  (cytosol)

5. dTDPglucose 4-epimerase (rxn32605_c), EC 5.1.3.2
   dTDPglucose <-> dTDP-galactose  (cytosol)
   Genes: caer:CSV91_06785

6. O3-Acetyl-L-serine acetate-lyase (adding hydrogen sulfide) (rxn33241_c), EC 2.5.1.47, 2.5.1.49
   H2S2O3 + O-Acetyl-L-serine + trdrd <-> Sulfite + L-Cysteine + trdox + Acetate + H+  (cytosol)
   Genes: caer:CSV91_04475 or aeq:AEQU_1955 or caer:CSV91_01095 or caer:CSV91_01745

7. O-Succinylhomoserine (Thiol)-Lyase (rxn32907_c), EC 2.5.1.48
   L-Cysteine + O-Succinyl-L-homoserine -> Cystathionine + Succinate + H+  (cytosol)
   Genes: cgo:Corgl_0816

8. thiazole phosphate synthesis (rxn09310_c)
   ATP + L-Tyrosine + L-Cysteine + 1-deoxy-D-xylulose5-phosphate -> 4-Hydroxy-benzylalcohol + H2O + CO2 + PPi + AMP + L-Alanine + 2 H+ + 4-Methyl-5--2-phosphoethyl-thiazole  (cytosol)

9. 4-hydroxy-benzyl-alcohol dehydrogenase (rxn12239_c)
   NAD + 4-Hydroxy-benzylalcohol -> NADH + H+ + p-Hydroxybenzaldehyde  (cytosol)

10. 2-oxoglutarate synthase (rxn31312_c), EC 1.2.7.3
   Succinyl-CoA + Reducedferredoxin + CO2 + H+ <-> 2-Oxoglutarate + Oxidizedferredoxin + CoA  (cytosol)
   Genes: ddn:DND132_1252

11. (FeFe)-hydrogenase (rxn35454_c), EC 1.12.7.2, 1.12.99.-
   2 H+ + 2 Reducedferredoxin <-> 2 Oxidizedferredoxin + H2  (cytosol)
   Genes: the:GQS_07470 or mfo:Metfor_0144 or emi:Emin_1130 or chiz:HQ393_09295 or dat:HRM2_26580

12. rxn03282 (rxn03282_c), EC 1.1.1.1
   5beta-Cholestane-3alpha,7alpha,26-triol + NAD <-> 3alpha,7alpha-Dihydroxy-5beta-cholestan-26-al + NADH + H+  (cytosol)
   Genes: ttm:Tthe_0864

13. 3alpha,7alpha-Dihydroxy-5beta-cholestan-26-al:NAD+ oxidoreductase (rxn33557_c), EC 1.2.1.3
   H2O + NAD + 3alpha,7alpha-Dihydroxy-5beta-cholestan-26-al <-> 3alpha,7alpha-Dihydroxy-5beta-cholestanate + NADH + 2 H+  (cytosol)
   Genes: caer:CSV91_00490

14. CTP:tRNA cytidylyltransferase (rxn16221_c), EC 2.7.7.72
   tRNA with a 3' cytidine + CTP <-> tRNA with a 3' CC + PPi + H+  (cytosol)
   Genes: caer:CSV91_02585

15. ATP:tRNA adenylyltransferase (rxn16223_c), EC 2.7.7.72
   tRNA with a 3' CC + ATP <-> tRNA with a 3' CCA end + PPi + H+  (cytosol)
   Genes: caer:CSV91_02585

16. UDP-glucose:ditrans,octacis-undecaprenyl-phosphate glucose phosphotransferase (rxn16485_c), EC 2.7.8.31
   (2Z,6Z,10Z,14Z,18Z,22Z,26Z,30Z,34E,38E)-3,7,11,15,19,23,27,31,35,39,43-undecamethyltetratetraconta-2,6,10,14,18,22,26,30,34,38,42-undecaen-1-yl phosphate + UDP-glucose <-> alpha-D-Glucopyranosyl-diphospho-ditrans,octacis-undecaprenol + UMP  (cytosol)
   Genes: pbor:BSF38_00473 or hpel:HZS54_06045

17. Pled (rxn26310_c), EC 2.7.7.65
   2 GTP <-> cdiGMP + 2 PPi + 2 H+  (cytosol)
   Genes: phc:BBI08_11035 or pcay:FRD00_14370 or rpod:E0E05_07375 or wsu:WS0344 or saci:Sinac_6650 or psin:CAK95_22000 or gba:J421_2715 or ddf:DEFDS_0225 or cpaf:C6V80_04745 or vgo:GJW-30_1_02750 or mgm:Mmc1_2943 or gph:GEMMAAP_03145 or cdrk:B9W14_09790 or afw:Anae109_2257 or daf:Desaf_1648

18. Glycodeoxycholate amidohydrolase (rxn03094_c), EC 3.5.1.24
   Glycodeoxycholate + H2O <-> Deoxycholate + Glycine  (cytosol)
   Genes: sro:Sros_5941 or btp:D805_0402

19. Taurodeoxycholate amidohydrolase (rxn03095_c), EC 3.5.1.24
   Taurodeoxycholate + H2O <-> Taurine + Deoxycholate  (cytosol)
   Genes: sro:Sros_5941 or btp:D805_0402

20. Cyanoglycoside glucohydrolase (rxn32425_c), EC 3.2.1.21
   Cyanoglycoside + H2O <-> Cyanohydrin + D-Glucose  (cytosol)
   Genes: psei:GCE65_08370 or now:GBF35_11770 or noa:BKM31_32915

21. B-Galactosidase (rxn29965_c), EC 3.2.1.108, 3.2.1.23
   Galactose + D-Glucose -> LACT + H2O  (cytosol)
   Genes: pms:KNP414_06207 or lrs:PX52LOC_03356

22. ATP:N-acetyl-D-glucosamine 1-phosphotransferase (rxn15882_c), EC 2.7.1.162
   ATP + N-Acetyl-beta-D-glucosamine <-> 2-acetamido-2-deoxy-1-O-phosphonato-alpha-D-glucopyranose + ADP + H+  (cytosol)
   Genes: mro:MROS_1678 or rei:IE4771_CH00029

23. tRNA-guanine:queuine tRNA-ribosyltransferase (rxn06485_c), EC 2.4.2.29
   Base Q + tRNA guanine <-> tRNA queuine + Guanine  (cytosol)
   Genes: caer:CSV91_04255 or psf:PSE_3210

24. 6-Phospho-Beta-D-Glucosyl-(1->4)-D-Glucose 6-Phosphoglucohydrolase (rxn15078_c), EC 3.2.1.86
   cellobiose 6-phoshate + H2O <-> beta-D-Glucose + beta-D-Glucose 6-phosphate  (cytosol)
   Genes: caer:CSV91_09515 or caer:CSV91_07785 or caer:CSV91_08375 or caer:CSV91_07815 or caer:CSV91_08230 or caer:CSV91_06455

25. R08125 (rxn15724_c), EC 3.5.-.-
   Fructoselysine 6-phosphate + H2O <-> D-Lysine + beta-D-Glucose 6-phosphate  (cytosol)
   Genes: alf:CFBP5473_24040 or cgo:Corgl_0706 or bacq:DOE78_04960 or beo:BEH_13940 or caer:CSV91_08815 or ppm:PPSC2_08130

26. NADH:(quinone-acceptor) oxidoreductase (rxn06429_c), EC 1.6.5.2
   Vitamin K + NADH + H+ <-> Reduced Vitamin K + NAD  (cytosol)
   Genes: bast:BAST_0900 or dbr:Deba_1858

27. 3'(2'),5'-BISPHOSPHATE-NUCLEOTIDASE-RXN (rxn32810_c), EC 3.1.3.7
   H2O + Adenosine 3-5-bisphosphate -> Phosphate + AMP  (cytosol)
   Genes: dat:HRM2_10850 or caer:CSV91_02250 or kst:KSMBR1_2007 or abao:BEQ56_10805

28. Nicotinate Nucleotide Pyrophosphate Phosphoribosyltransferase Carboxylating (rxn31437_c)
   3 Quinolinate + H+ + 5 PRPP -> 13 CO + 6 PPi + 3 Nicotinate ribonucleotide  (cytosol)
   Genes: caer:CSV91_08455

29. 2-Propyn-1-al:NAD+ oxidoreductase (rxn32956_c), EC 1.2.1.3
   2-Propyn-1-al + H2O + NAD <-> Propynoate + NADH + 2 H+  (cytosol)
   Genes: caer:CSV91_00490

30. Monocarboxylic acid amide amidohydrolase (rxn06522_c), EC 3.5.1.4
   Monocarboxylic acid amide + H2O <-> Carboxylic acid + NH3  (cytosol)
   Genes: vei:Veis_0353 or lagg:B0E33_10030

31. Purine-Nucleoside:Phosphate Ribosyltransferase (rxn01684_c), EC 2.4.2.1
   Purine + Ribose 1-phosphate -> Nebularine + Phosphate  (cytosol)
   Genes: olo:ADJ70_08330

32. Udp-N-Acetyl-D-Galactosamine:D-Glucuronyl-N-Acetyl-1,3-Beta-D-Galactosaminylproteoglycan Beta-1,4-N-Acetylgalactosaminyltransferase (rxn06741_c), EC 2.4.1.175
   D-Glucuronyl-N-acetyl-1,3-beta-D-galactosaminylproteoglycan + UDP-N-acetyl-D-galactosamine <-> N-Acetyl-beta-D-galactosaminyl-1,4-beta-D-glucuronyl-N-acetyl-1,3- beta-D-galactosaminylproteoglycan + UDP  (cytosol)
   Genes: this:HZT40_01845 or cph:Cpha266_2341

33. Acylphosphatase (rxn34191_c), EC 3.6.1.7
   H2O + 1,3-Bisphospho-D-glycerate -> Phosphate + H+ + 3-Phosphoglycerate  (cytosol)
   Genes: pecq:AD017_30410 or caer:CSV91_01075

34. Histidinol dehydrogenase (rxn28381_c), EC 1.1.1.23
   H2O + 2 NAD + L-Histidinol <-> 2 NADH + 3 H+ + L-Histidine  (cytosol)
   Genes: caer:CSV91_06655 or tpi:TREPR_3204

35. Os03g0599800 protein (rxn21936_c), EC 5.4.99.30
   UDP-L-arabinofuranose <-> UDP-L-arabinose  (cytosol)
   Genes: caer:CSV91_01425

36. 4-(phosphonooxy)threonine:NAD oxidoreductase (rxn11663_c), EC 1.1.1.262
   NAD + 4-(Phosphonooxy)-threonine -> NADH + CO2 + 3-Amino-2-oxopropyl phosphate  (cytosol)
   Genes: rhj:HZY79_12550

37. acetyl-CoA:phosphinothricin N-acetyltransferase (rxn15875_c), EC 2.3.1.183
   L-2-Amino-4-(hydroxymethylphosphinyl)butanoate + Acetyl-CoA <-> N-Acetylphinothricin + CoA + H+  (cytosol)
   Genes: ag:CAA35093

38. [enzyme]-S-sulfanylcysteine:tRNA-uridine sulfurtransferase(ATP-hydrolysing) (rxn14132_c), EC 2.8.1.4
   tRNA uridine + C15812 + ATP <-> tRNA containing s2U + C15811 + PPi + AMP  (cytosol)
   Genes: caer:CSV91_04480

39. 3-Methyl-2-Oxobutanoate:Lipoamide Oxidoreductase(Decarboxylating And Acceptor-2-Methylpropanoylating) (rxn30541_c), EC 1.2.4.4
   Lipoamide + H+ + 3-Methyl-2-oxobutanoate -> S-(2-Methylpropionyl)-dihydrolipoamide + CO2  (cytosol)
   Genes: sta:STHERM_c19760

40. 2-oxoisovalerate dehydrogenase, putative / 3-methyl-2-oxobutanoate dehydrogenase, putative / branched-chain alpha-keto acid dehydrogenase E1 alpha subunit, putative (rxn31250_c), EC 1.2.4.4
   2-Oxo-3-methylvalerate + H+ + Lipoamide <-> S-(2-Methylbutanoyl)-dihydrolipoamide + CO2  (cytosol)
   Genes: sta:STHERM_c19760

41. Aconitate Hydratase, Glyoxysome (rxn35518_c), EC 4.2.1.3
   Citrate <-> Isocitrate  (cytosol)
   Genes: caer:CSV91_08490

42. Fructokinase (rxn33497_c), EC 2.7.1.1, 2.7.1.4
   ATP + D-Fructose <-> ADP + H+ + D-fructose-6-phosphate  (cytosol)
   Genes: caer:CSV91_03945

43. Atp:L-Selenomethione S-Adenosyltransferase (rxn03264_c), EC 2.5.1.6
   H2O + ATP + Selenomethionine <-> Se-Adenosylselenomethionine + Phosphate + PPi + H+  (cytosol)
   Genes: caer:CSV91_02750

44. Udp Glucose Nad 6 Oxidoreductase (rxn31394_c)
   H2O + NAD + UDP-glucose -> NADH + 4 H+ + UDPglucuronate  (cytosol)
   Genes: gpa:GPA_17490

45. Alpha-D-Glucuronate:N-Acetyl-Beta-D-Galactosaminyl-(1->4)-Beta-D-Glucuronosyl-Proteoglycan 3-Beta-Glucuronosyltransferase (rxn07241_c), EC 2.4.1.226
   N-Acetyl-beta-D-galactosaminyl-(1->4)-beta-D- glucuronosylproteoglycan + UDPglucuronate <-> beta-D-Glucuronosyl-(1->3)-N-acetyl-beta-D-galactosaminyl-(1->4)- beta-D-glucuronosylproteoglycan + UDP  (cytosol)
   Genes: this:HZT40_01845 or cph:Cpha266_2341

46. Acetaldehyde oxime hydro-lyase (rxn02030_c), EC 4.99.1.5
   Aldoxime <-> R-CN + H2O  (cytosol)
   Genes: noh:G5V57_16060

47. Peptidoglycan synthesis (peptidoglycan_rxn)
   Undecaprenyl-diphospho-N-acetylmuramoyl-(N-acetylglucosamine)-L-alanyl-gamma-D-glutamyl-L-lysyl-D-alanyl-D-alanine + Undecaprenyl-diphospho-N-acetylmuramoyl--N-acetylglucosamine-L-ala-D-glu-meso-2-6-diaminopimeloyl-D-ala-D-ala + 4 ATP + H2O -> generic peptidoglycan (mass) + Bactoprenyl diphosphate + 0.5 D-Alanine + 4 ADP + 4 Phosphate  (cytosol)

48. Gram positive cell wall biosynthesis (GmPos_cellwall)
   0.05 Teichoic acid + 1.5 generic peptidoglycan (mass) -> Cell Wall polymer  (cytosol)

49. Cofactor Pool (cofactor_rxn)
   0.005 Mn2+ + 0.005 Na+ + 0.005 Ca2+ + 0.005 Fe2+ + 0.005 K+ + 0.005 BIOT + 0.005 PAN + 0.005 Pyridoxol + 0.005 Folate + 0.005 Nicotinamide + 0.005 ABEE + 0.005 Riboflavin + 0.005 Thiamin + 0.005 Co2+ + 0.005 Mg + 0.005 Cl- + 0.005 Acetyl-CoA + 0.0005 CoA + 0.0005 FAD + 0.005 NAD + 0.005 NADH + 0.005 NADP + 0.005 NADPH + 0.005 ATP + 0.005 ADP + 0.5 Phosphate + 0.005 PPi + 0.005 GTP + 0.005 GDP -> Cofactor Pool  (cytosol)

50. 4-Hydroxybenzoate 3-Monooxygenase [Nad(P)H] (rxn17079_c), EC 1.14.13.33
   O2 + H+ + 4-Hydroxybenzoate + NADH-P-OR-NOP -> Protocatechuate + H2O + NAD(P)+  (cytosol)

51. Hydrogen Sulfide Nadp Oxidoreductase (rxn31408_c)
   3 H2O + NADP + H2S -> NADPH + 5 H+ + Sulfite  (cytosol)

52. Hydrogen selenide:NADP+ oxidoreductase (rxn06418_c), EC 1.8.1.2
   3 H2O + 3 NADPH + Selenide -> 3 NADP + 10 H+ + Selenite  (cytosol)

53. RNA transcription (rna_rxn)
   0.5 CTP + 0.5 UTP + 2 ATP + 0.5 GTP + H2O -> RNA transcription + 2 ADP + 2 Phosphate + PPi  (cytosol)

54. Teichoic acid biosynthesis (teichoicacid_rxn)
   N-Acetyl-beta-D-mannosaminyl-1,4-N-acetyl-D- glucosaminyldiphosphoundecaprenol + CDPglycerol -> Teichoic acid + CMP  (cytosol)

55. DNA replication (dna_rxn)
   dATP + 0.5 dCTP + TTP + 0.5 dGTP + 4 ATP + H2O -> DNA replication + 4 ADP + 4 Phosphate + PPi  (cytosol)

56. FA_Synth (rxn30666_c)
   H2O + 7 ATP + 14 NADPH + 8 Acetyl-CoA + 6 H+ -> 14 NADP + 7 ADP + 7 Phosphate + 8 CoA + Palmitate  (cytosol)

57. Palmitate-[Acyl-Carrier-Protein] Ligase (rxn08016_c), EC 6.2.1.20
   ATP + Palmitate + ACP -> PPi + AMP + 2 H+ + Palmitoyl-ACP  (cytosol)

58. glycerol-3-phosphate acyltransferase (C16:0) (rxn08549_c), EC 2.3.1.15
   2 H+ + Glycerol-3-phosphate + Palmitoyl-ACP -> 1-hexadecanoyl-sn-glycerol 3-phosphate + ACP  (cytosol)

59. 1-hexadecanoyl-sn-glycerol 3-phosphate O-acyltransferase (n-C16:0) (rxn08086_c), EC 2.3.1.51
   1-hexadecanoyl-sn-glycerol 3-phosphate + H+ + Palmitoyl-ACP -> 1,2-dihexadecanoyl-sn-glycerol 3-phosphate + ACP  (cytosol)

60. Phosphatidate phosphatase (n-C16:0) (rxn09065_c), EC 3.1.3.4
   1,2-dihexadecanoyl-sn-glycerol 3-phosphate + H2O -> Phosphate + H+ + 1,2-Diacyl-sn-glycerol dihexadecanoyl  (cytosol)

61. palmitoyl-UDP-glucosyltransferase (monoglucosyl) (rxn10280_c)
   1,2-Diacyl-sn-glycerol dihexadecanoyl + UDP-glucose -> UDP + Monoglucosyl-1,2 dipalmitoylglycerol  (cytosol)

62. Lipid composition (lipid_rxn)
   0.005 Phosphatidylglycerophosphate ditetradecanoyl + 0.005 Phosphatidylglycerophosphate dihexadecanoyl + 0.005 Phosphatidylglycerol dioctadecanoyl + 0.005 Diglucosyl-1,2 dipalmitoylglycerol + 0.005 Diglucosyl-1,2 dimyristoylglycerol + 0.005 Monoglucosyl-1,2 dipalmitoylglycerol + 0.005 Monoglucosyl-1,2 dimyristoylglycerol -> Lipid  (cytosol)

63. palmitoyl-UDP-glucosyltransferase (diglucosyl) (rxn10271_c)
   UDP-glucose + Monoglucosyl-1,2 dipalmitoylglycerol -> UDP + Diglucosyl-1,2 dipalmitoylglycerol  (cytosol)

64. CDP-diacylglycerol synthetase (n-C16:0) (rxn08309_c), EC 2.7.7.41
   CTP + 1,2-dihexadecanoyl-sn-glycerol 3-phosphate -> CDP-1,2-dihexadecanoylglycerol + PPi + H+  (cytosol)

65. Phosphatidylglycerol synthase (n-C16:0) (rxn09111_c), EC 2.7.8.5
   Glycerol-3-phosphate + CDP-1,2-dihexadecanoylglycerol -> CMP + Phosphatidylglycerophosphate dihexadecanoyl  (cytosol)

66. fatty-acyl-ACP synthase (n-C18:0ACP), mitochondrial (rxn09428_c)
   2 NADPH + 2 H+ + Malonyl-acyl-carrierprotein- + Palmitoyl-ACP -> H2O + 2 NADP + CO2 + ACP + Octadecanoyl-ACP  (cytosol)

67. 1-octadecanoyl-sn-glycerol 3-phosphate O-acyltransferase (n-C18:0) (rxn08088_c), EC 2.3.1.51
   1-octadecanoyl-sn-glycerol 3-phosphate + Octadecanoyl-ACP + 2 H+ -> 1,2-dioctadecanoyl-sn-glycerol 3-phosphate + ACP  (cytosol)

68. CDP-diacylglycerol synthetase (n-C18:0) (rxn08311_c), EC 2.7.7.41
   CTP + 1,2-dioctadecanoyl-sn-glycerol 3-phosphate -> PPi + H+ + CDP-1,2-dioctadecanoylglycerol  (cytosol)

69. Phosphatidylglycerol synthase (n-C18:0) (rxn09113_c), EC 2.7.8.5
   CDP-1,2-dioctadecanoylglycerol + Glycerol-3-phosphate -> CMP + Phosphatidylglycerophosphate dioctadecanoyl  (cytosol)

70. phosphatidylglycerol phosphate phosphatase (n-C18:0) (rxn09106_c), EC 3.1.3.27
   Phosphatidylglycerophosphate dioctadecanoyl + H2O -> Phosphate + H+ + Phosphatidylglycerol dioctadecanoyl  (cytosol)

71. 4-amino-2-methyl-5-phosphomethylpyrimidine synthetase (rxn10095_c)
   H2O + AIR -> 2 Formate + 4 H+ + 4-Amino-5-phosphomethyl-2-methylpyrimidine  (cytosol)

72. RXN-9771 (rxn25829_c)
   H2O + Iminoaspartate -> NH3 + Oxaloacetate  (cytosol)

73. glycerol-3-phosphate acyltransferase (C14:0) (rxn08547_c), EC 2.3.1.15
   Glycerol-3-phosphate + Myristoyl-ACP -> ACP + 1-tetradecanoyl-sn-glycerol 3-phosphate  (cytosol)

74. 1-tetradecanoyl-sn-glycerol 3-phosphate O-acyltransferase (n-C14:0) (rxn08084_c), EC 2.3.1.51
   1-tetradecanoyl-sn-glycerol 3-phosphate + H+ + Myristoyl-ACP -> 1,2-ditetradecanoyl-sn-glycerol 3-phosphate + ACP  (cytosol)

75. CDP-diacylglycerol synthetase (n-C14:0) (rxn08307_c), EC 2.7.7.41
   CTP + 1,2-ditetradecanoyl-sn-glycerol 3-phosphate -> PPi + H+ + CDP-1,2-ditetradecanoylglycerol  (cytosol)

76. Phosphatidylglycerol synthase (n-C14:0) (rxn09109_c), EC 2.7.8.5
   CDP-1,2-ditetradecanoylglycerol + Glycerol-3-phosphate -> CMP + Phosphatidylglycerophosphate ditetradecanoyl  (cytosol)

77. Phosphatidate phosphatase (n-C14:0) (rxn09063_c), EC 3.1.3.4
   H2O + 1,2-ditetradecanoyl-sn-glycerol 3-phosphate -> Phosphate + H+ + 1,2-Diacyl-sn-glycerol ditetradecanoyl  (cytosol)

78. myristoyl-UDP-glucosyltransferase (monoglucosyl) (rxn10281_c)
   1,2-Diacyl-sn-glycerol ditetradecanoyl + UDP-glucose -> Monoglucosyl-1,2 dimyristoylglycerol + UDP  (cytosol)

79. myristoyl-UDP-glucosyltransferase (diglucosyl) (rxn10272_c)
   UDP-glucose + Monoglucosyl-1,2 dimyristoylglycerol -> UDP + Diglucosyl-1,2 dimyristoylglycerol  (cytosol)

80. biotin carboxylase (rxn34708_c), EC 6.3.4.14
   Holo-[carboxylase] + ATP + H2CO3 <-> Carboxybiotin-carboxyl-carrier protein + ADP + Phosphate + H+  (cytosol)
   Genes: caer:CSV91_05245

81. Acetyl-Coa Carboxylase (Biotin-Dependent) (rxn34705_c), EC 6.4.1.2
   Acetyl-CoA + Carboxybiotin-carboxyl-carrier protein <-> Malonyl-CoA + Holo-[carboxylase]  (cytosol)
   Genes: lfr:LC40_0226

82. fatty-acyl-CoA synthase (n-C18:0CoA) (rxn09427_c)
   2 NADPH + 3 H+ + Malonyl-CoA + Palmitoyl-CoA -> strcoa + H2O + 2 NADP + CoA + CO2  (cytosol)